Bisphenol degradation in Xylanimonas cellulosilytica (strain DSM 15894 / CECT 5975 / LMG 20990 / XIL07)
Subsystem of Path2Models BMID000000140395, a genome-scale metabolic model of Xylanimonas cellulosilytica (strain DSM 15894 / CECT 5975 / LMG 20990 / XIL07). It holds 2 reactions and 1 gene.
The model assigns no subsystems; reactions are grouped by the KEGG pathway of their KEGG reaction, so a group may be only a fragment of its pathway. Arrows are two-way because the pipeline did not curate directions.

1. R06884, EC 1.14.13.-
   H2O + 2,2-bis(4-hydroxyphenyl)-1-propanol + NAD(+) ⇌ H(+) + NADH(2-) + bisphenol A + dioxygen  (intracellular)
   Genes: Xcel_0433

2. R06890, EC 1.14.13.-
   H2O + NADP(+) + 4-(1-hydroxyethyl)phenol ⇌ H(+) + dioxygen + NADPH + 4-ethylphenol  (intracellular)
   Genes: Xcel_0433